One subsystem of ELEG2014-04.16 (ImNotaGit/MTA), a genome-scale metabolic model of an organism or community that the file does not name: 4 reactions and 6 genes.

- L-gulono-1,4-lactone + H2O ⇌ L-gulonate + H+ in the cytosol. GLNLASE c (EC 3.1.1.17), no gene assigned. Synonyms: none
citations:
- H2O + UDP-D-glucuronate → H+ + UDP + D-glucuronate in the cytosol. UDPGNP c (EC 2.4.1.17), encoded by (ugt-56) or (ugt-55) or (ugt-61) or (ugt-58) or (ugt-48) or (ugt-46). Synonyms: none
proteins: T04H1.8, T04H1.7, F39G3.1, F35H8.6, C18C4.3, B0310.5
citations:
- L-gulono-1,4-lactone + oxygen → hydrogen peroxide + L-xylo-hexulonolactone in the cytosol. L-gulonolactone oxidase (EC 1.1.3.8), no gene assigned. Synonyms: L-gulono-gamma-lactone oxidase
citations:
- L-xylo-hexulonolactone → 2 H+ + L-ascorbate in the cytosol. RXN3DJ 13 c, no gene assigned. Synonyms: none
Spontaneous reaction
citations:

Genes: ugt-56, ugt-55, ugt-61, ugt-58, ugt-48, ugt-46

Subsystem: L-ascorbate biosynthesis